One subsystem of agita_genomic (mishakula-group/Dechloromonas_agitata_GSM), a genome-scale metabolic model of an organism or community that the file does not name: 5 reactions and 2 genes.

- ATP-c0 + L-Glutamate-c0 + Dihydropteroate-c0 → Phosphate-c0 + H+-c0 + ADP-c0 + Dihydrofolate-c0 in the cytosol. 7,8-dihydropteroate:L-glutamate ligase (ADP-forming) (EC 6.3.2.12), encoded by NZ_KI912532_1_94190_92892.
- ATP-c0 + Formate-c0 + Tetrahydrofolate → Phosphate-c0 + ADP-c0 + 10-Formyltetrahydrofolate-c0 in the cytosol. Formate:tetrahydrofolate ligase (ADP-forming) (EC 6.3.4.3), no gene assigned.
- ATP-c0 + L-Glutamate-c0 + 10-Formyltetrahydrofolate-c0 → Phosphate-c0 + H+-c0 + ADP-c0 + 10-Formyl-THF-L-glutamate in the cytosol. 10-Formyltetrahydrofolate:L-glutamate ligase (ADP-forming) (EC 6.3.2.12), encoded by NZ_KI912532_1_94190_92892.
- H2O-c0 + Glycine-c0 + 5-10-Methylenetetrahydrofolate ⇌ L-Serine-c0 + Tetrahydrofolate in the cytosol. 5,10-Methylenetetrahydrofolate:glycine hydroxymethyltransferase (EC 2.1.2.1), encoded by NZ_KI912532_1_1529234_1530475.
- L-Serine-c0 + H4MPT-c0 → H2O-c0 + Glycine-c0 + 5,10-Methylenetetrahydromethanopterin in the cytosol. 5,10-methylenetetrahydromethanopterin:glycine hydroxymethyltransferase (EC 2.1.2.1), encoded by NZ_KI912532_1_1529234_1530475. Closed in the default model.

Genes: NZ_KI912532_1_1529234_1530475, NZ_KI912532_1_94190_92892

Subsystem: folate polyglutamylation